AGORA2 Streptococcus mutans DSM 20523: Glycerophospholipid metabolism
Organism: Streptococcus mutans DSM 20523
129 reactions and 38 genes.

1. 14-methyl-hexa-decanoyl-ACP[acyl-carrier-protein] transferase (AIHPDCOATA), EC 2.3.1.180
   14-methyl-hexa-decanoyl-ACP + Coenzyme A <-> acyl carrier protein + fa12coa,Anteiso-C17:0 CoA Anteisoheptadecanoyl-CoA  (cytosol)
   Genes: fabD [WP_002280166.1] or B093_RS0106335 or B093_RS0104745 or B093_RS0106295

2. 2-methylbutanoyl-CoA[acyl-carrier-protein] transferase (2MBCOATA), EC 2.3.1.180
   2-methylbutanoyl-CoA(4-) + acyl carrier protein <-> 2-methylbutanoyl-ACP,2-methylbutyryl-ACP + Coenzyme A  (cytosol)
   Genes: B093_RS0106335 or fabD [WP_002280166.1] or B093_RS0106295 or B093_RS0104745

3. 12-methyl-tetra-decanoyl-ACP[acyl-carrier-protein] transferase (AIPDCOATA), EC 2.3.1.180
   12-methyl-tetra-decanoyl-ACP + Coenzyme A <-> acyl carrier protein + fa4coa,Anteiso-C15:0 CoA Anteisopentadecanoyl-CoA  (cytosol)
   Genes: B093_RS0106335 or fabD [WP_002280166.1] or B093_RS0106295 or B093_RS0104745

4. 2-methylpropionyl-CoA[acyl-carrier-protein] transferase (IBCOATA), EC 2.3.1.180
   acyl carrier protein + isobutyryl-CoA(4-) <-> 2-methylpropionyl-ACP,isobutyryl-ACP + Coenzyme A  (cytosol)
   Genes: B093_RS0106335 or fabD [WP_002280166.1] or B093_RS0106295 or B093_RS0104745

5. 14-methyl-pentadecanoyl-ACP[acyl-carrier-protein] transferase (IHDCOATA), EC 2.3.1.180
   14-methyl-pentadecanoyl-ACP + Coenzyme A <-> acyl carrier protein + fa6coa,Iso-C16:0 CoA Isohexadecanoyl-CoA  (cytosol)
   Genes: B093_RS0106295 or B093_RS0104745 or B093_RS0106335 or fabD [WP_002280166.1]

6. 15-methyl-hexa-decanoyl-ACP[acyl-carrier-protein] transferase (IHPDCOATA), EC 2.3.1.180
   15-methyl-hexa-decanoyl-ACP + Coenzyme A <-> acyl carrier protein + fa11coa, Iso-C17:0 CoA Isoheptadecanoyl-CoA  (cytosol)
   Genes: B093_RS0104745 or B093_RS0106295 or fabD [WP_002280166.1] or B093_RS0106335

7. 13-methyl-tetra-decanoyl-ACP[acyl-carrier-protein] transferase (IPDCOATA), EC 2.3.1.180
   13-methyl-tetra-decanoyl-ACP + Coenzyme A <-> acyl carrier protein + fa3coa,Iso-C15:0 CoA Isopentadecanoyl-CoA  (cytosol)
   Genes: B093_RS0106335 or fabD [WP_002280166.1] or B093_RS0106295 or B093_RS0104745

8. 12-methyl-tridecanoyl-ACP[acyl-carrier-protein] transferase (ITDCOATA), EC 2.3.1.180
   12-methyl-tridecanoyl-ACP + Coenzyme A <-> acyl carrier protein + fa1coa,Iso-C14:0 CoA Isotetradecanoyl-CoA  (cytosol)
   Genes: B093_RS0104745 or B093_RS0106295 or fabD [WP_002280166.1] or B093_RS0106335

9. 3-methylbutanoyl-CoA[acyl-carrier-protein] transferase (IVCOATA), EC 2.3.1.180
   acyl carrier protein + Isovaleryl-CoA <-> 3-methylbutanoyl-ACP,isovaleryl-ACP + Coenzyme A  (cytosol)
   Genes: fabD [WP_002280166.1] or B093_RS0106335 or B093_RS0104745 or B093_RS0106295

10. hexadecanoyl-ACP[acyl-carrier-protein] transferase (PMTCOATA), EC 2.3.1.180
   Coenzyme A + Palmitoyl-ACP (n-C16:0ACP) <-> acyl carrier protein + Palmitoyl-CoA (n-C16:0CoA)  (cytosol)
   Genes: B093_RS0106295 or B093_RS0104745 or B093_RS0106335 or fabD [WP_002280166.1]

11. stearyl-ACP[acyl-carrier-protein] transferase (STCOATA), EC 2.3.1.180
   Coenzyme A + Octadecanoyl-ACP (n-C18:0ACP) <-> acyl carrier protein + Stearoyl-CoA (n-C18:0CoA)  (cytosol)
   Genes: B093_RS0106335 or fabD [WP_002280166.1] or B093_RS0106295 or B093_RS0104745

12. tetradecanoyl-ACP[acyl-carrier-protein] transferase (TDCOATA), EC 2.3.1.180
   Coenzyme A + Myristoyl-ACP (n-C14:0ACP) <-> acyl carrier protein + Tetradecanoyl-CoA (n-C14:0CoA)  (cytosol)
   Genes: fabD [WP_002280166.1] or B093_RS0106335 or B093_RS0104745 or B093_RS0106295

13. myristoyl-1-acylglycerol-3-phosphate O-acyltransferase (ACOAAGPAT140), EC 2.3.1.51
   1-tetradecanoyl-sn-glycerol 3-phosphate + Tetradecanoyl-CoA (n-C14:0CoA) -> Coenzyme A + 1,2-ditetradecanoyl-sn-glycerol 3-phosphate  (cytosol)
   Genes: B093_RS0101155 or I6L88_RS06015 [WP_002267103.1]

14. CDP-diacylglycerol synthetase (n-C14:0) (DASYN140), EC 2.7.7.41
   CTP + proton + 1,2-ditetradecanoyl-sn-glycerol 3-phosphate -> CDP-1,2-ditetradecanoylglycerol + Diphosphate  (cytosol)
   Genes: B093_RS0109405 or I6L88_RS00795 [WP_002263519.1]

15. Phosphatidylglycerol synthase (n-C14:0) (PGSA140), EC 2.7.8.5
   CDP-1,2-ditetradecanoylglycerol + Glycerol 3-phosphate -> CMP + proton + Phosphatidylglycerophosphate (ditetradecanoyl, n-C14:0)  (cytosol)
   Genes: pgsA [WP_002267084.1] or B093_RS0108495

16. phosphatidylglycerol phosphate phosphatase (n-C14:0) (PGPP140), EC 3.1.3.27
   Water + Phosphatidylglycerophosphate (ditetradecanoyl, n-C14:0) -> Phosphatidylglycerol (ditetradecanoyl, n-C14:0) + hydrogenphosphate  (cytosol)
   Genes: B093_RS0107520

17. myristoyl-cardiolipin synthase (CLPNS140), EC 2.7.8.-
   2 Phosphatidylglycerol (ditetradecanoyl, n-C14:0) <-> cardiolipin (tetratetradecanoyl, n-C14:0) + Glycerol  (cytosol)
   Genes: B093_RS0107115

18. palmitoyl-cardiolipin synthase (CLPNS160), EC 2.7.8.-
   2 Phosphatidylglycerol (dihexadecanoyl, n-C16:0) <-> cardiolipin (tetrahexadecanoyl, n-C16:0) + Glycerol  (cytosol)
   Genes: B093_RS0107115

19. stearoyl-cardiolipin synthase (CLPNS180), EC 2.7.8.-
   2 Phosphatidylglycerol (dioctadecanoyl, n-C18:0) <-> cardiolipin (tetraoctadecanoyl, n-C18:0) + Glycerol  (cytosol)
   Genes: B093_RS0107115

20. anteisopentadecanoyl-cardiolipin synthase (CLPNSAI15), EC 2.7.8.-
   2 Phosphatidylglycerol (12-methyl-tetradecanoyl, anteiso-C15) <-> cardiolipin (12-methyl-tetradecanoyl, anteiso-C15) + Glycerol  (cytosol)
   Genes: B093_RS0107115

21. anteisoheptadecanoyl-cardiolipin synthase (CLPNSAI17), EC 2.7.8.-
   2 Phosphatidylglycerol (14-methyl-hexadecanoyl, anteiso-C17) <-> cardiolipin (14-methyl-hexadecanoyl, anteiso-C17) + Glycerol  (cytosol)
   Genes: B093_RS0107115

22. isotetradecanoyl-cardiolipin synthase (CLPNSI14), EC 2.7.8.-
   2 Phosphatidylglycerol (12-methyltridecanoyl, iso-C14) <-> cardiolipin (12-methyl-tridecanoyl, iso-C14) + Glycerol  (cytosol)
   Genes: B093_RS0107115

23. isopentadecanoyl-cardiolipin synthase (CLPNSI15), EC 2.7.8.-
   2 Phosphatidylglycerol (13-methyltetradecanoyl, iso-C15) <-> cardiolipin (13-methyl-tetradecanoyl, iso-C15) + Glycerol  (cytosol)
   Genes: B093_RS0107115

24. isohexadecanoyl-cardiolipin synthase (CLPNSI16), EC 2.7.8.-
   2 Phosphatidylglycerol (14-methylpentadecanoyl, iso-C16) <-> cardiolipin (14-methyl-pentadecanoyl, iso-C16) + Glycerol  (cytosol)
   Genes: B093_RS0107115

25. isoheptadecanoyl-cardiolipin synthase (CLPNSI17), EC 2.7.8.-
   2 Phosphatidylglycerol (15-methyl-hexadecanoyl, iso-C17) <-> cardiolipin (15-methyl-hexadecanoyl, iso-C17) + Glycerol  (cytosol)
   Genes: B093_RS0107115

26. Glycerol dehydrogenase (GLYCDx), EC 1.1.1.6
   Glycerol + Nicotinamide adenine dinucleotide -> glycerone + proton + Nicotinamide adenine dinucleotide - reduced  (cytosol)
   Genes: (I6L88_RS06615 [WP_002263029.1] or B093_RS0106175 or I6L88_RS03000 [WP_002263718.1] or B093_RS0101760) or (I6L88_RS06615 [WP_002263029.1] or I6L88_RS03000 [WP_002263718.1] or B093_RS0101760 or B093_RS0106175)

27. stearoyl-1-acylglycerol-3-phosphate O-acyltransferase (ACOAAGPAT180), EC 2.3.1.51
   1-octadecanoyl-sn-glycerol 3-phosphate + Stearoyl-CoA (n-C18:0CoA) -> Coenzyme A + 1,2-dioctadecanoyl-sn-glycerol 3-phosphate  (cytosol)
   Genes: B093_RS0101155 or I6L88_RS06015 [WP_002267103.1]

28. CDP-diacylglycerol synthetase (n-C18:0) (DASYN180), EC 2.7.7.41
   CTP + proton + 1,2-dioctadecanoyl-sn-glycerol 3-phosphate -> CDP-1,2-dioctadecanoylglycerol + Diphosphate  (cytosol)
   Genes: I6L88_RS00795 [WP_002263519.1] or B093_RS0109405

29. Phosphatidylglycerol synthase (n-C18:0) (PGSA180), EC 2.7.8.5
   CDP-1,2-dioctadecanoylglycerol + Glycerol 3-phosphate -> CMP + proton + Phosphatidylglycerophosphate (dioctadecanoyl, n-C18:0)  (cytosol)
   Genes: B093_RS0108495 or pgsA [WP_002267084.1]

30. phosphatidylglycerol phosphate phosphatase (n-C18:0) (PGPP180), EC 3.1.3.27
   Water + Phosphatidylglycerophosphate (dioctadecanoyl, n-C18:0) -> Phosphatidylglycerol (dioctadecanoyl, n-C18:0) + hydrogenphosphate  (cytosol)
   Genes: B093_RS0107520

31. Phosphatidylserine syntase (n-C18:0) (PSSA180), EC 2.7.8.8
   CDP-1,2-dioctadecanoylglycerol + L-serine -> CMP + proton + phosphatidylserine (dioctadecanoyl, n-C18:0)  (cytosol)

32. Phosphatidylserine decarboxylase (n-C18:0) (PSD180), EC 4.1.1.65
   proton + phosphatidylserine (dioctadecanoyl, n-C18:0) -> Carbon dioxide + phosphatidylethanolamine (dioctadecanoyl, n-C18:0)  (cytosol)

33. Phosphatidate phosphatase (n-C18:0) (PAPA180), EC 3.1.3.4
   Water + 1,2-dioctadecanoyl-sn-glycerol 3-phosphate -> 1,2-Diacyl-sn-glycerol (dioctadecanoyl, n-C18:0) + hydrogenphosphate  (cytosol)

34. diacylglycerol kinase (n-C18:0) (DAGK180), EC 2.7.1.107
   1,2-Diacyl-sn-glycerol (dioctadecanoyl, n-C18:0) + ATP -> ADP + proton + 1,2-dioctadecanoyl-sn-glycerol 3-phosphate  (cytosol)
   Genes: dagK [WP_002280318.1] or B093_RS0104160 or I6L88_RS02015 [WP_002262954.1]

35. palmitoyl-1-acylglycerol-3-phosphate O-acyltransferase (ACOAAGPAT160), EC 2.3.1.51
   1-hexadecanoyl-sn-glycerol 3-phosphate + Palmitoyl-CoA (n-C16:0CoA) -> Coenzyme A + 1,2-dihexadecanoyl-sn-glycerol 3-phosphate  (cytosol)
   Genes: B093_RS0101155 or I6L88_RS06015 [WP_002267103.1]

36. CDP-diacylglycerol synthetase (n-C16:0) (DASYN160), EC 2.7.7.41
   CTP + proton + 1,2-dihexadecanoyl-sn-glycerol 3-phosphate -> CDP-1,2-dihexadecanoylglycerol + Diphosphate  (cytosol)
   Genes: B093_RS0109405 or I6L88_RS00795 [WP_002263519.1]

37. Phosphatidylglycerol synthase (n-C16:0) (PGSA160), EC 2.7.8.5
   CDP-1,2-dihexadecanoylglycerol + Glycerol 3-phosphate -> CMP + proton + Phosphatidylglycerophosphate (dihexadecanoyl, n-C16:0)  (cytosol)
   Genes: B093_RS0108495 or pgsA [WP_002267084.1]

38. phosphatidylglycerol phosphate phosphatase (n-C16:0) (PGPP160), EC 3.1.3.27
   Water + Phosphatidylglycerophosphate (dihexadecanoyl, n-C16:0) -> Phosphatidylglycerol (dihexadecanoyl, n-C16:0) + hydrogenphosphate  (cytosol)
   Genes: B093_RS0107520

39. isotetradecanoyl-1-acylglycerol-3-phosphate O-acyltransferase (ACOAAGPATI14), EC 2.3.1.51
   1-isotetradecanoyl-sn-glycerol 3-phosphate (12-methyl-tridecanoyl, iso-C14) + fa1coa,Iso-C14:0 CoA Isotetradecanoyl-CoA -> Coenzyme A + proton + 1,2-diisotetradecanoyl-sn-glycerol 3-phosphate (12-methyl-tridecanoyl, iso-C14)  (cytosol)
   Genes: I6L88_RS06015 [WP_002267103.1] or B093_RS0101155

40. isotetradecanoyl-phosphatidate cytidylyltransferase (DASYNI14), EC 2.7.7.41
   CTP + proton + 1,2-diisotetradecanoyl-sn-glycerol 3-phosphate (12-methyl-tridecanoyl, iso-C14) -> CDP-1,2-diisotetradecanoylglycerol (12-methyl-tridecanoyl, iso-C14) + Diphosphate  (cytosol)
   Genes: I6L88_RS00795 [WP_002263519.1] or B093_RS0109405

41. isotetradecanoyl-CDPdiacylglycerolsn-glycerol-3-phosphate 3-phosphatidyltransferase (PGSAI14), EC 2.7.8.5
   CDP-1,2-diisotetradecanoylglycerol (12-methyl-tridecanoyl, iso-C14) + Glycerol 3-phosphate -> CMP + proton + Phosphatidylglycerophosphate (12-methyltridecanoyl, iso-C14)  (cytosol)
   Genes: B093_RS0108495 or pgsA [WP_002267084.1]

42. isotetradecanoyl-Phosphatidylglycerophosphate phosphohydrolase (PGPPI14), EC 3.1.3.27
   Water + Phosphatidylglycerophosphate (12-methyltridecanoyl, iso-C14) -> Phosphatidylglycerol (12-methyltridecanoyl, iso-C14) + hydrogenphosphate  (cytosol)
   Genes: B093_RS0107520

43. isotetradecanoyl-glycerol-3-phosphate O-acyltransferase (G3PATI14), EC 2.3.1.15
   Glycerol 3-phosphate + proton + fa1coa,Iso-C14:0 CoA Isotetradecanoyl-CoA -> 1-isotetradecanoyl-sn-glycerol 3-phosphate (12-methyl-tridecanoyl, iso-C14) + Coenzyme A  (cytosol)
   Genes: plsY [WP_002280377.1] or (B093_RS0105705 and B093_RS0108730)

44. isopentadecanoyl-1-acylglycerol-3-phosphate O-acyltransferase (ACOAAGPATI15), EC 2.3.1.51
   1-isopentadecanoyl-sn-glycerol 3-phosphate (13-methyl-tetradecanoyl, iso-C15) + fa3coa,Iso-C15:0 CoA Isopentadecanoyl-CoA -> Coenzyme A + proton + 1,2-diisopentadecanoyl-sn-glycerol 3-phosphate (13-methyl-tetradecanoyl, iso-C15)  (cytosol)
   Genes: I6L88_RS06015 [WP_002267103.1] or B093_RS0101155

45. isopentadecanoyl-phosphatidate cytidylyltransferase (DASYNI15), EC 2.7.7.41
   CTP + proton + 1,2-diisopentadecanoyl-sn-glycerol 3-phosphate (13-methyl-tetradecanoyl, iso-C15) -> CDP-1,2-diisopentadecanoylglycerol (13-methyl-tetradecanoyl, iso-C15) + Diphosphate  (cytosol)
   Genes: I6L88_RS00795 [WP_002263519.1] or B093_RS0109405

46. isopentadecanoyl-CDPdiacylglycerolsn-glycerol-3-phosphate 3-phosphatidyltransferase (PGSAI15), EC 2.7.8.5
   CDP-1,2-diisopentadecanoylglycerol (13-methyl-tetradecanoyl, iso-C15) + Glycerol 3-phosphate -> CMP + proton + Phosphatidylglycerophosphate (13-methyltetradecanoyl, iso-C15)  (cytosol)
   Genes: B093_RS0108495 or pgsA [WP_002267084.1]

47. isopentadecanoyl-Phosphatidylglycerophosphate phosphohydrolase (PGPPI15), EC 3.1.3.27
   Water + Phosphatidylglycerophosphate (13-methyltetradecanoyl, iso-C15) -> Phosphatidylglycerol (13-methyltetradecanoyl, iso-C15) + hydrogenphosphate  (cytosol)
   Genes: B093_RS0107520

48. isopentadecanoyl-glycerol-3-phosphate O-acyltransferase (G3PATI15), EC 2.3.1.15
   Glycerol 3-phosphate + proton + fa3coa,Iso-C15:0 CoA Isopentadecanoyl-CoA -> 1-isopentadecanoyl-sn-glycerol 3-phosphate (13-methyl-tetradecanoyl, iso-C15) + Coenzyme A  (cytosol)
   Genes: plsY [WP_002280377.1] or (B093_RS0108730 and B093_RS0105705)

49. isoheptadecanoyl-1-acylglycerol-3-phosphate O-acyltransferase (ACOAAGPATI17), EC 2.3.1.51
   1-isoheptadecanoyl-sn-glycerol 3-phosphate (15-methyl-hexadecanoyl, iso-C17) + fa11coa, Iso-C17:0 CoA Isoheptadecanoyl-CoA -> Coenzyme A + 1,2-diisoheptadecanoyl-sn-glycerol 3-phosphate (15-methyl-hexadecanoyl, iso-C17)  (cytosol)
   Genes: B093_RS0101155 or I6L88_RS06015 [WP_002267103.1]

50. isoheptadecanoyl-phosphatidate cytidylyltransferase (DASYNI17), EC 2.7.7.41
   CTP + proton + 1,2-diisoheptadecanoyl-sn-glycerol 3-phosphate (15-methyl-hexadecanoyl, iso-C17) -> CDP-1,2-diisoheptadecanoylglycerol (15-methyl-hexadecanoyl, iso-C17) + Diphosphate  (cytosol)
   Genes: B093_RS0109405 or I6L88_RS00795 [WP_002263519.1]

51. isoheptadecanoyl-CDPdiacylglycerolsn-glycerol-3-phosphate 3-phosphatidyltransferase (PGSAI17), EC 2.7.8.5
   CDP-1,2-diisoheptadecanoylglycerol (15-methyl-hexadecanoyl, iso-C17) + Glycerol 3-phosphate -> CMP + proton + Phosphatidylglycerophosphate (15-methyl-hexadecanoyl, iso-C17)  (cytosol)
   Genes: pgsA [WP_002267084.1] or B093_RS0108495

52. isoheptadecanoyl-Phosphatidylglycerophosphate phosphohydrolase (PGPPI17), EC 3.1.3.27
   Water + Phosphatidylglycerophosphate (15-methyl-hexadecanoyl, iso-C17) -> Phosphatidylglycerol (15-methyl-hexadecanoyl, iso-C17) + hydrogenphosphate  (cytosol)
   Genes: B093_RS0107520

53. isoheptadecanoyl-CDPdiacylglycerol-serine O-phosphatidyltransferase (PSSAI17), EC 2.7.8.8
   CDP-1,2-diisoheptadecanoylglycerol (15-methyl-hexadecanoyl, iso-C17) + L-serine -> CMP + proton + Phosphatidylserine (15-methyl-hexadecanoyl, iso-C17)  (cytosol)

54. isoheptadecanoyl-phosphatidylserine decarboxylase (PSDI17), EC 4.1.1.65
   proton + Phosphatidylserine (15-methyl-hexadecanoyl, iso-C17) -> Carbon dioxide + Phosphatidylethanolamine (15-methyl-hexadecanoyl, iso-C17)  (cytosol)

55. isoheptadecanoyl-phosphatidic acid phosphatase (PAI17P), EC 3.1.3.4
   Water + 1,2-diisoheptadecanoyl-sn-glycerol 3-phosphate (15-methyl-hexadecanoyl, iso-C17) -> 1,2-Diisoheptadecanoyl-sn-glycerol + hydrogenphosphate  (cytosol)

56. isoheptadecanoyl-Diacylglycerol kinase (IHDGK), EC 2.7.1.107
   1,2-Diisoheptadecanoyl-sn-glycerol + ATP -> ADP + proton + 1,2-diisoheptadecanoyl-sn-glycerol 3-phosphate (15-methyl-hexadecanoyl, iso-C17)  (cytosol)
   Genes: I6L88_RS02015 [WP_002262954.1] or dagK [WP_002280318.1] or B093_RS0104160

57. isoheptadecanoyl-glycerol-3-phosphate O-acyltransferase (G3PATI17), EC 2.3.1.15
   Glycerol 3-phosphate + fa11coa, Iso-C17:0 CoA Isoheptadecanoyl-CoA -> 1-isoheptadecanoyl-sn-glycerol 3-phosphate (15-methyl-hexadecanoyl, iso-C17) + Coenzyme A  (cytosol)
   Genes: plsY [WP_002280377.1] or (B093_RS0108730 and B093_RS0105705)

58. isohexadecanoyl-1-acylglycerol-3-phosphate O-acyltransferase (ACOAAGPATI16), EC 2.3.1.51
   1-isohexadecanoyl-sn-glycerol 3-phosphate (14-methyl-pentadecanoyl, iso-C16) + fa6coa,Iso-C16:0 CoA Isohexadecanoyl-CoA -> Coenzyme A + proton + 1,2-diisohexadecanoyl-sn-glycerol 3-phosphate (14-methyl-pentadecanoyl, iso-C16)  (cytosol)
   Genes: B093_RS0101155 or I6L88_RS06015 [WP_002267103.1]

59. isohexadecanoyl-phosphatidate cytidylyltransferase (DASYNI16), EC 2.7.7.41
   CTP + proton + 1,2-diisohexadecanoyl-sn-glycerol 3-phosphate (14-methyl-pentadecanoyl, iso-C16) -> CDP-1,2-diisohexadecanoylglycerol (14-methyl-pentadecanoyl, iso-C16) + Diphosphate  (cytosol)
   Genes: B093_RS0109405 or I6L88_RS00795 [WP_002263519.1]

60. isohexadecanoyl-CDPdiacylglycerolsn-glycerol-3-phosphate 3-phosphatidyltransferase (PGSAI16), EC 2.7.8.5
   CDP-1,2-diisohexadecanoylglycerol (14-methyl-pentadecanoyl, iso-C16) + Glycerol 3-phosphate -> CMP + proton + Phosphatidylglycerophosphate (14-methylpentadecanoyl, iso-C16)  (cytosol)
   Genes: pgsA [WP_002267084.1] or B093_RS0108495

61. isohexadecanoyl-Phosphatidylglycerophosphate phosphohydrolase (PGPPI16), EC 3.1.3.27
   Water + Phosphatidylglycerophosphate (14-methylpentadecanoyl, iso-C16) -> Phosphatidylglycerol (14-methylpentadecanoyl, iso-C16) + hydrogenphosphate  (cytosol)
   Genes: B093_RS0107520

62. isohexadecanoyl-glycerol-3-phosphate O-acyltransferase (G3PATI16), EC 2.3.1.15
   Glycerol 3-phosphate + proton + fa6coa,Iso-C16:0 CoA Isohexadecanoyl-CoA -> 1-isohexadecanoyl-sn-glycerol 3-phosphate (14-methyl-pentadecanoyl, iso-C16) + Coenzyme A  (cytosol)
   Genes: plsY [WP_002280377.1] or (B093_RS0105705 and B093_RS0108730)

63. anteisopentadecanoyl-1-acylglycerol-3-phosphate O-acyltransferase (ACOAAGPATAI15), EC 2.3.1.51
   1-anteisopentadecanoyl-sn-glycerol 3-phosphate (12-methyl-tetradecanoyl, anteiso-C15) + fa4coa,Anteiso-C15:0 CoA Anteisopentadecanoyl-CoA -> Coenzyme A + proton + 1,2-dianteisopentadecanoyl-sn-glycerol 3-phosphate (12-methyl-tetradecanoyl, anteiso-C15)  (cytosol)
   Genes: B093_RS0101155 or I6L88_RS06015 [WP_002267103.1]

64. anteisopentadecanoyl-phosphatidate cytidylyltransferase (DASYNAI15), EC 2.7.7.41
   CTP + proton + 1,2-dianteisopentadecanoyl-sn-glycerol 3-phosphate (12-methyl-tetradecanoyl, anteiso-C15) -> CDP-1,2-dianteisopentadecanoylglycerol (12-methyl-tetradecanoyl, anteiso-C15) + Diphosphate  (cytosol)
   Genes: I6L88_RS00795 [WP_002263519.1] or B093_RS0109405

65. anteisopentadecanoyl-CDPdiacylglycerolsn-glycerol-3-phosphate 3-phosphatidyltransferase (PGSAAI15), EC 2.7.8.5
   CDP-1,2-dianteisopentadecanoylglycerol (12-methyl-tetradecanoyl, anteiso-C15) + Glycerol 3-phosphate -> CMP + proton + Phosphatidylglycerophosphate (12-methyl-tetradecanoyl, anteiso-C15)  (cytosol)
   Genes: B093_RS0108495 or pgsA [WP_002267084.1]

66. anteisopentadecanoyl-Phosphatidylglycerophosphate phosphohydrolase (PGPPAI15), EC 3.1.3.27
   Water + Phosphatidylglycerophosphate (12-methyl-tetradecanoyl, anteiso-C15) -> Phosphatidylglycerol (12-methyl-tetradecanoyl, anteiso-C15) + hydrogenphosphate  (cytosol)
   Genes: B093_RS0107520

67. anteisopentadecanoyl-glycerol-3-phosphate O-acyltransferase (G3PATAI15), EC 2.3.1.15
   fa4coa,Anteiso-C15:0 CoA Anteisopentadecanoyl-CoA + Glycerol 3-phosphate + proton -> 1-anteisopentadecanoyl-sn-glycerol 3-phosphate (12-methyl-tetradecanoyl, anteiso-C15) + Coenzyme A  (cytosol)
   Genes: plsY [WP_002280377.1] or (B093_RS0108730 and B093_RS0105705)

68. anteisoheptadecanoyl-1-acylglycerol-3-phosphate O-acyltransferase (ACOAAGPATAI17), EC 2.3.1.51
   1-anteisoheptadecanoyl-sn-glycerol 3-phosphate (14-methyl-hexadecanoyl, anteiso-C17) + fa12coa,Anteiso-C17:0 CoA Anteisoheptadecanoyl-CoA -> Coenzyme A + 1,2-dianteisoheptadecanoyl-sn-glycerol 3-phosphate (14-methyl-hexadecanoyl, anteiso-C17)  (cytosol)
   Genes: B093_RS0101155 or I6L88_RS06015 [WP_002267103.1]

69. anteisoheptadecanoyl-phosphatidate cytidylyltransferase (DASYNAI17), EC 2.7.7.41
   CTP + proton + 1,2-dianteisoheptadecanoyl-sn-glycerol 3-phosphate (14-methyl-hexadecanoyl, anteiso-C17) -> CDP-1,2-dianteisoheptadecanoylglycerol (14-methyl-hexadecanoyl, anteiso-C17) + Diphosphate  (cytosol)
   Genes: B093_RS0109405 or I6L88_RS00795 [WP_002263519.1]

70. anteisoheptadecanoyl-CDPdiacylglycerolsn-glycerol-3-phosphate 3-phosphatidyltransferase (PGSAAI17), EC 2.7.8.5
   CDP-1,2-dianteisoheptadecanoylglycerol (14-methyl-hexadecanoyl, anteiso-C17) + Glycerol 3-phosphate -> CMP + proton + Phosphatidylglycerophosphate (14-methyl-hexadecanoyl, anteiso-C17)  (cytosol)
   Genes: pgsA [WP_002267084.1] or B093_RS0108495

71. anteisoheptadecanoyl-Phosphatidylglycerophosphate phosphohydrolase (PGPPAI17), EC 3.1.3.27
   Water + Phosphatidylglycerophosphate (14-methyl-hexadecanoyl, anteiso-C17) -> Phosphatidylglycerol (14-methyl-hexadecanoyl, anteiso-C17) + hydrogenphosphate  (cytosol)
   Genes: B093_RS0107520

72. anteisoheptadecanoyl-CDPdiacylglycerol-serine O-phosphatidyltransferase (PSSAAI17), EC 2.7.8.8
   CDP-1,2-dianteisoheptadecanoylglycerol (14-methyl-hexadecanoyl, anteiso-C17) + L-serine -> CMP + proton + Phosphatidylserine (14-methyl-hexadecanoyl, anteiso-C17)  (cytosol)

73. anteisoheptadecanoyl-phosphatidylserine decarboxylase (PSDAI17), EC 4.1.1.65
   proton + Phosphatidylserine (14-methyl-hexadecanoyl, anteiso-C17) -> Carbon dioxide + Phosphatidylethanolamine (14-methyl-hexadecanoyl, anteiso-C17)  (cytosol)

74. anteisoheptadecanoyl-phosphatidic acid phosphatase (PAAI17P), EC 3.1.3.4
   Water + 1,2-dianteisoheptadecanoyl-sn-glycerol 3-phosphate (14-methyl-hexadecanoyl, anteiso-C17) -> 1,2-Dianteisoheptadecanoyl-sn-glycerol + hydrogenphosphate  (cytosol)

75. anteisoheptadecanoyl-UDP-glucosyltransferase (monoglucosyl) (AIHDUDPMG)
   1,2-Dianteisoheptadecanoyl-sn-glycerol + UDPglucose <-> proton + Monoglucosyl-1,2 dianteisoheptadecanoylglycerol + UDP  (cytosol)

76. anteisoheptadecanoyl-UDP-glucosyltransferase (diglucosyl) (AIHDUPDG)
   Monoglucosyl-1,2 dianteisoheptadecanoylglycerol + UDPglucose <-> Diglucosyl-1,2 dianteisoheptadecanoylglycerol + proton + UDP  (cytosol)

77. anteisoheptadecanoyl-Diacylglycerol kinase (IAHDGK), EC 2.7.1.107
   1,2-Dianteisoheptadecanoyl-sn-glycerol + ATP -> ADP + proton + 1,2-dianteisoheptadecanoyl-sn-glycerol 3-phosphate (14-methyl-hexadecanoyl, anteiso-C17)  (cytosol)
   Genes: B093_RS0104160 or dagK [WP_002280318.1] or I6L88_RS02015 [WP_002262954.1]

78. anteisoheptadecanoyl-glycerol-3-phosphate O-acyltransferase (G3PATAI17), EC 2.3.1.15
   fa12coa,Anteiso-C17:0 CoA Anteisoheptadecanoyl-CoA + Glycerol 3-phosphate -> 1-anteisoheptadecanoyl-sn-glycerol 3-phosphate (14-methyl-hexadecanoyl, anteiso-C17) + Coenzyme A  (cytosol)
   Genes: plsY [WP_002280377.1] or (B093_RS0108730 and B093_RS0105705)

79. 6-carboxyhexanoate-CoA ligase (CHCOAL), EC 6.2.1.14
   ATP + Coenzyme A + Pimelate -> AMP + Pimeloyl-CoA + Diphosphate  (cytosol)

80. diacylglycerol kinase (n-C12:0) (DAGK120), EC 2.7.1.107
   1,2-Diacyl-sn-glycerol (didodecanoyl, n-C12:0) + ATP -> ADP + proton + 1,2-didodecanoyl-sn-glycerol 3-phosphate  (cytosol)
   Genes: B093_RS0104160 or dagK [WP_002280318.1] or I6L88_RS02015 [WP_002262954.1]

81. CDP-diacylglycerol synthetase (n-C12:0) (DASYN120), EC 2.7.7.41
   CTP + proton + 1,2-didodecanoyl-sn-glycerol 3-phosphate -> CDP-1,2-didodecanoylglycerol + Diphosphate  (cytosol)
   Genes: B093_RS0109405 or I6L88_RS00795 [WP_002263519.1]

82. Phosphatidylglycerol synthase (n-C12:0) (PGSA120), EC 2.7.8.5
   CDP-1,2-didodecanoylglycerol + Glycerol 3-phosphate -> CMP + proton + Phosphatidylglycerophosphate (didodecanoyl, n-C12:0)  (cytosol)
   Genes: pgsA [WP_002267084.1] or B093_RS0108495

83. phosphatidylglycerol phosphate phosphatase (n-C14:0) (PGPP120), EC 3.1.3.27
   Water + Phosphatidylglycerophosphate (didodecanoyl, n-C12:0) -> Phosphatidylglycerol (didodecanoyl, n-C12:0) + hydrogenphosphate  (cytosol)
   Genes: B093_RS0107520

84. diacylglycerol kinase (n-C14:0) (DAGK140), EC 2.7.1.107
   1,2-Diacyl-sn-glycerol (ditetradecanoyl, n-C14:0) + ATP -> ADP + proton + 1,2-ditetradecanoyl-sn-glycerol 3-phosphate  (cytosol)
   Genes: I6L88_RS02015 [WP_002262954.1] or dagK [WP_002280318.1] or B093_RS0104160

85. diacylglycerol kinase (n-C14:1) (DAGK141), EC 2.7.1.107
   1,2-Diacyl-sn-glycerol (ditetradec-7-enoyl, n-C14:1) + ATP -> ADP + proton + 1,2-ditetradec-7-enoyl-sn-glycerol 3-phosphate  (cytosol)
   Genes: I6L88_RS02015 [WP_002262954.1] or dagK [WP_002280318.1] or B093_RS0104160

86. CDP-diacylglycerol synthetase (n-C14:1) (DASYN141), EC 2.7.7.41
   CTP + proton + 1,2-ditetradec-7-enoyl-sn-glycerol 3-phosphate -> CDP-1,2-ditetradec-7-enoylglycerol + Diphosphate  (cytosol)
   Genes: B093_RS0109405 or I6L88_RS00795 [WP_002263519.1]

87. Phosphatidylglycerol synthase (n-C14:1) (PGSA141), EC 2.7.8.5
   CDP-1,2-ditetradec-7-enoylglycerol + Glycerol 3-phosphate -> CMP + proton + Phosphatidylglycerophosphate (ditetradec-7-enoyl, n-C14:1)  (cytosol)
   Genes: B093_RS0108495 or pgsA [WP_002267084.1]

88. phosphatidylglycerol phosphate phosphatase (n-C14:1) (PGPP141), EC 3.1.3.27
   Water + Phosphatidylglycerophosphate (ditetradec-7-enoyl, n-C14:1) -> Phosphatidylglycerol (ditetradec-7-enoyl, n-C14:1) + hydrogenphosphate  (cytosol)
   Genes: B093_RS0107520

89. diacylglycerol kinase (n-C16:0) (DAGK160), EC 2.7.1.107
   1,2-Diacyl-sn-glycerol (dihexadecanoyl, n-C16:0) + ATP -> ADP + proton + 1,2-dihexadecanoyl-sn-glycerol 3-phosphate  (cytosol)
   Genes: I6L88_RS02015 [WP_002262954.1] or B093_RS0104160 or dagK [WP_002280318.1]

90. diacylglycerol kinase (n-C16:1) (DAGK161), EC 2.7.1.107
   1,2-Diacyl-sn-glycerol (dihexadec-9-enoyl, n-C16:1) + ATP -> ADP + proton + 1,2-dihexadec-9-enoyl-sn-glycerol 3-phosphate  (cytosol)
   Genes: I6L88_RS02015 [WP_002262954.1] or dagK [WP_002280318.1] or B093_RS0104160

91. CDP-diacylglycerol synthetase (n-C16:1) (DASYN161), EC 2.7.7.41
   CTP + proton + 1,2-dihexadec-9-enoyl-sn-glycerol 3-phosphate -> CDP-1,2-dihexadec-9-enoylglycerol + Diphosphate  (cytosol)
   Genes: I6L88_RS00795 [WP_002263519.1] or B093_RS0109405

92. Phosphatidylglycerol synthase (n-C16:1) (PGSA161), EC 2.7.8.5
   CDP-1,2-dihexadec-9-enoylglycerol + Glycerol 3-phosphate -> CMP + proton + Phosphatidylglycerophosphate (dihexadec-9-enoyl, n-C16:1)  (cytosol)
   Genes: pgsA [WP_002267084.1] or B093_RS0108495

93. phosphatidylglycerol phosphate phosphatase (n-C16:1) (PGPP161), EC 3.1.3.27
   Water + Phosphatidylglycerophosphate (dihexadec-9-enoyl, n-C16:1) -> Phosphatidylglycerol (dihexadec-9-enoyl, n-C16:1) + hydrogenphosphate  (cytosol)
   Genes: B093_RS0107520

94. diacylglycerol kinase (n-C18:1) (DAGK181), EC 2.7.1.107
   1,2-Diacyl-sn-glycerol (dioctadec-11-enoyl, n-C18:1) + ATP -> ADP + proton + 1,2-dioctadec-11-enoyl-sn-glycerol 3-phosphate  (cytosol)
   Genes: I6L88_RS02015 [WP_002262954.1] or B093_RS0104160 or dagK [WP_002280318.1]

95. CDP-diacylglycerol synthetase (n-C18:1) (DASYN181), EC 2.7.7.41
   CTP + proton + 1,2-dioctadec-11-enoyl-sn-glycerol 3-phosphate -> CDP-1,2-dioctadec-11-enoylglycerol + Diphosphate  (cytosol)
   Genes: B093_RS0109405 or I6L88_RS00795 [WP_002263519.1]

96. Phosphatidylglycerol synthase (n-C18:1) (PGSA181), EC 2.7.8.5
   CDP-1,2-dioctadec-11-enoylglycerol + Glycerol 3-phosphate -> CMP + proton + Phosphatidylglycerophosphate (dioctadec-11-enoyl, n-C18:1)  (cytosol)
   Genes: pgsA [WP_002267084.1] or B093_RS0108495

97. phosphatidylglycerol phosphate phosphatase (n-C18:1) (PGPP181), EC 3.1.3.27
   Water + Phosphatidylglycerophosphate (dioctadec-11-enoyl, n-C18:1) -> Phosphatidylglycerol (dioctadec-11-enoyl, n-C18:1) + hydrogenphosphate  (cytosol)
   Genes: B093_RS0107520

98. Ethanolamine-Phosphate Cytidylyltransferase (EPCTX), EC 2.7.7.14
   (2-Aminoethyl)phosphonate + CTP + proton -> CMP-2-aminoethylphosphonate + Diphosphate  (cytosol)
   Genes: B093_RS0109465

99. Glycerophosphodiester Phosphodiesterase (Glycerophosphocholine) (GPDDA1), EC 3.1.4.2, 3.1.4.46
   sn-Glycero-3-phosphocholine + Water -> Choline + Glycerol 3-phosphate + proton  (cytosol)
   Genes: I6L88_RS05545 [WP_002270056.1] or B093_RS0103045 or B093_RS0100690

100. Choline dehydrogenase (NADP) (CHOLDH)
   Choline + Nicotinamide adenine dinucleotide phosphate <-> betaine aldehyde + proton + Nicotinamide adenine dinucleotide phosphate - reduced  (cytosol)
   Genes: B093_RS0106490 or B093_RS0107775

101. Choline Kinase (CHOLK), EC 2.7.1.32
   ATP + Choline -> ADP + choline phosphate(1-) + proton  (cytosol)
   Genes: B093_RS0108110 or mvk [WP_002280397.1]

102. glycerol-3-phosphate acyltransferase (C12:0) (G3PAT120), EC 2.3.1.15
   Dodecanoyl-ACP (n-C12:0ACP) + Glycerol 3-phosphate -> 1-acyl-sn-glycerol 3-phosphate(2-) + acyl carrier protein  (cytosol)
   Genes: plsY [WP_002280377.1] or (B093_RS0108730 and B093_RS0105705)

103. 1-tetradecanoyl-sn-glycerol 3-phosphate O-acyltransferase (n-C12:0) (AGPAT120), EC 2.3.1.51
   1-acyl-sn-glycerol 3-phosphate(2-) + Dodecanoyl-ACP (n-C12:0ACP) -> acyl carrier protein + 1,2-didodecanoyl-sn-glycerol 3-phosphate  (cytosol)
   Genes: I6L88_RS06015 [WP_002267103.1] or B093_RS0101155

104. glycerol-3-phosphate acyltransferase (C14:0) (G3PAT140), EC 2.3.1.15
   Glycerol 3-phosphate + Myristoyl-ACP (n-C14:0ACP) -> 1-tetradecanoyl-sn-glycerol 3-phosphate + acyl carrier protein  (cytosol)
   Genes: plsY [WP_002280377.1] or (B093_RS0108730 and B093_RS0105705)

105. 1-tetradecanoyl-sn-glycerol 3-phosphate O-acyltransferase (n-C14:0) (AGPAT140), EC 2.3.1.51
   1-tetradecanoyl-sn-glycerol 3-phosphate + Myristoyl-ACP (n-C14:0ACP) -> acyl carrier protein + 1,2-ditetradecanoyl-sn-glycerol 3-phosphate  (cytosol)
   Genes: I6L88_RS06015 [WP_002267103.1] or B093_RS0101155

106. glycerol-3-phosphate acyltransferase (C14:1) (G3PAT141), EC 2.3.1.15
   Glycerol 3-phosphate + cis-tetradec-7-enoyl-[acyl-carrier protein] (n-C14:1) -> 1-tetradec-7-enoyl-sn-glycerol 3-phosphate + acyl carrier protein  (cytosol)
   Genes: plsY [WP_002280377.1] or (B093_RS0108730 and B093_RS0105705)

107. 1-tetradec-7-enoyl-sn-glycerol 3-phosphate O-acyltransferase (n-C14:1) (AGPAT141), EC 2.3.1.51
   1-tetradec-7-enoyl-sn-glycerol 3-phosphate + cis-tetradec-7-enoyl-[acyl-carrier protein] (n-C14:1) -> acyl carrier protein + 1,2-ditetradec-7-enoyl-sn-glycerol 3-phosphate  (cytosol)
   Genes: I6L88_RS06015 [WP_002267103.1] or B093_RS0101155

108. glycerol-3-phosphate acyltransferase (C16:0) (G3PAT160), EC 2.3.1.15
   Glycerol 3-phosphate + Palmitoyl-ACP (n-C16:0ACP) -> 1-hexadecanoyl-sn-glycerol 3-phosphate + acyl carrier protein  (cytosol)
   Genes: plsY [WP_002280377.1] or (B093_RS0108730 and B093_RS0105705)

109. 1-hexadecanoyl-sn-glycerol 3-phosphate O-acyltransferase (n-C16:0) (AGPAT160), EC 2.3.1.51
   1-hexadecanoyl-sn-glycerol 3-phosphate + Palmitoyl-ACP (n-C16:0ACP) -> acyl carrier protein + 1,2-dihexadecanoyl-sn-glycerol 3-phosphate  (cytosol)
   Genes: I6L88_RS06015 [WP_002267103.1] or B093_RS0101155

110. glycerol-3-phosphate acyltransferase (C16:1) (G3PAT161), EC 2.3.1.15
   Glycerol 3-phosphate + cis-hexadec-9-enoyl-[acyl-carrier protein] (n-C16:1) -> 1-hexadec-9-enoyl-sn-glycerol 3-phosphate + acyl carrier protein  (cytosol)
   Genes: plsY [WP_002280377.1] or (B093_RS0105705 and B093_RS0108730)

111. 1-hexadec-7-enoyl-sn-glycerol 3-phosphate O-acyltransferase (n-C16:1) (AGPAT161), EC 2.3.1.51
   1-hexadec-9-enoyl-sn-glycerol 3-phosphate + cis-hexadec-9-enoyl-[acyl-carrier protein] (n-C16:1) -> acyl carrier protein + 1,2-dihexadec-9-enoyl-sn-glycerol 3-phosphate  (cytosol)
   Genes: B093_RS0101155 or I6L88_RS06015 [WP_002267103.1]

112. glycerol-3-phosphate acyltransferase (C18:0) (G3PAT180), EC 2.3.1.15
   Glycerol 3-phosphate + Octadecanoyl-ACP (n-C18:0ACP) -> 1-octadecanoyl-sn-glycerol 3-phosphate + acyl carrier protein  (cytosol)
   Genes: plsY [WP_002280377.1] or (B093_RS0105705 and B093_RS0108730)

113. 1-octadecanoyl-sn-glycerol 3-phosphate O-acyltransferase (n-C18:0) (AGPAT180), EC 2.3.1.51
   1-octadecanoyl-sn-glycerol 3-phosphate + Octadecanoyl-ACP (n-C18:0ACP) -> acyl carrier protein + 1,2-dioctadecanoyl-sn-glycerol 3-phosphate  (cytosol)
   Genes: I6L88_RS06015 [WP_002267103.1] or B093_RS0101155

114. glycerol-3-phosphate acyltransferase (C18:1) (G3PAT181), EC 2.3.1.15
   Glycerol 3-phosphate + cis-octadec-11-enoyl-[acyl-carrier protein] (n-C18:1) -> 1-octadec-11-enoyl-sn-glycerol 3-phosphate + acyl carrier protein  (cytosol)
   Genes: plsY [WP_002280377.1] or (B093_RS0105705 and B093_RS0108730)

115. 1-octadec-7-enoyl-sn-glycerol 3-phosphate O-acyltransferase (n-C18:1) (AGPAT181), EC 2.3.1.51
   1-octadec-11-enoyl-sn-glycerol 3-phosphate + cis-octadec-11-enoyl-[acyl-carrier protein] (n-C18:1) -> acyl carrier protein + 1,2-dioctadec-11-enoyl-sn-glycerol 3-phosphate  (cytosol)
   Genes: B093_RS0101155 or I6L88_RS06015 [WP_002267103.1]

116. glycerol-3-phosphate cytidylyltransferase (G3PCT), EC 2.7.7.39
   CTP + Glycerol 3-phosphate + proton -> CDPglycerol + Diphosphate  (cytosol)

117. Glycerol-3-Phosphate Dehydrogenase (NAD) (G3PD1), EC 1.1.1.94
   Glycerol 3-phosphate + Nicotinamide adenine dinucleotide <-> Dihydroxyacetone phosphate + proton + Nicotinamide adenine dinucleotide - reduced  (cytosol)
   Genes: B093_RS0102565 or B093_RS0102565

118. Alkaline Phosphatase (ALKP), EC 3.1.3.1
   Dihydroxyacetone phosphate + Water -> glycerone + hydrogenphosphate  (cytosol)
   Genes: I6L88_RS05345 [WP_002267402.1]

119. Acyl-CoA:glycerone-phosphate O-acyltransferase (GPOAT)
   Acyl coenzyme A + Dihydroxyacetone phosphate <-> 1-acylglycerone 3-phosphate(2-) + Coenzyme A + proton  (cytosol)
   Genes: metA [WP_002267181.1] or B093_RS0103435

120. glycerol-3-phosphate dehydrogenase (NADP) (G3PD2), EC 1.1.1.94
   Glycerol 3-phosphate + Nicotinamide adenine dinucleotide phosphate -> Dihydroxyacetone phosphate + proton + Nicotinamide adenine dinucleotide phosphate - reduced  (cytosol)
   Genes: B093_RS0102565 or B093_RS0102565

121. Glycerophosphodiester phosphodiesterase (Glycerophosphoethanolamine) (GPDDA2), EC 3.1.4.46
   sn-Glycero-3-phosphoethanolamine + Water -> Ethanolamine + Glycerol 3-phosphate + proton  (cytosol)
   Genes: I6L88_RS05545 [WP_002270056.1] or B093_RS0103045 or B093_RS0100690

122. Glycerophosphodiester phosphodiesterase (Glycerophosphoglycerol) (GPDDA4), EC 3.1.4.46
   Glycerophosphoglycerol + Water -> Glycerol 3-phosphate + Glycerol + proton  (cytosol)
   Genes: I6L88_RS05545 [WP_002270056.1] or B093_RS0100690 or B093_RS0103045

123. anteisopentadecanoyl-Diacylglycerol kinase (IAPDGK), EC 2.7.1.107
   1,2-Dianteisopentadecanoyl-sn-glycerol + ATP -> ADP + proton + 1,2-dianteisopentadecanoyl-sn-glycerol 3-phosphate (12-methyl-tetradecanoyl, anteiso-C15)  (cytosol)
   Genes: B093_RS0104160 or dagK [WP_002280318.1] or I6L88_RS02015 [WP_002262954.1]

124. isohexadecanoyl-Diacylglycerol kinase (IHXDGK), EC 2.7.1.107
   1,2-Diisohexadecanoyl-sn-glycerol + ATP -> ADP + proton + 1,2-diisohexadecanoyl-sn-glycerol 3-phosphate (14-methyl-pentadecanoyl, iso-C16)  (cytosol)
   Genes: dagK [WP_002280318.1] or B093_RS0104160 or I6L88_RS02015 [WP_002262954.1]

125. isopentadecanoyl-Diacylglycerol kinase (IPDGK), EC 2.7.1.107
   1,2-Diisopentadecanoyl-sn-glycerol + ATP -> ADP + proton + 1,2-diisopentadecanoyl-sn-glycerol 3-phosphate (13-methyl-tetradecanoyl, iso-C15)  (cytosol)
   Genes: I6L88_RS02015 [WP_002262954.1] or B093_RS0104160 or dagK [WP_002280318.1]

126. isotetradecanoyl-Diacylglycerol kinase (ITDGK), EC 2.7.1.107
   1,2-Diisotetradecanoyl-sn-glycerol + ATP -> ADP + proton + 1,2-diisotetradecanoyl-sn-glycerol 3-phosphate (12-methyl-tridecanoyl, iso-C14)  (cytosol)
   Genes: B093_RS0104160 or dagK [WP_002280318.1] or I6L88_RS02015 [WP_002262954.1]

127. Lysolecithin 2,3-acylmutase (LPCHOL23AM)
   2-Acyl-Sn-Glycero-3-Phosphocholine <-> lysophosphatidylcholine  (cytosol)
   Genes: B093_RS0103265 or glmM [WP_002267731.1]

128. Phosphoethanolamine Cytidyltransferase (PETHCT), EC 2.7.7.14
   CTP + O-phosphonatoethanaminium(1-) + proton -> CDP-ethanolamine(1-) + Diphosphate  (cytosol)
   Genes: B093_RS0109465

129. Alkyl Acylglycerol Phosphoethanolamine Transferase (AGLPET)
   1-alkyl 2-acylglycerol + CDP-ethanolamine(1-) + proton -> 1-alkyl 2-acylglycerol 3-phosphoethanolamine + CMP + Water  (cytosol)
   Genes: mraY [WP_002278857.1] or B093_RS0101940

Genes: B093_RS0106335, fabD, B093_RS0106295, B093_RS0104745, B093_RS0101155, I6L88_RS06015, mraY, B093_RS0101940, I6L88_RS05345, B093_RS0106490, B093_RS0107775, B093_RS0108110, mvk, B093_RS0107115, B093_RS0104160, dagK, I6L88_RS02015, B093_RS0109405, I6L88_RS00795, B093_RS0109465, plsY, B093_RS0108730, B093_RS0105705, B093_RS0102565, I6L88_RS06615, B093_RS0106175, I6L88_RS03000, B093_RS0101760, I6L88_RS05545, B093_RS0103045, B093_RS0100690, metA, B093_RS0103435, B093_RS0103265, glmM, B093_RS0107520, pgsA, B093_RS0108495